# Mannose Metabolism (SMP0404940)

Organism: Bacteroides uniformis ATCC 8492
Category: Metabolite Pathway / Metabolic
Propagated by homology from SMP0000842

## Description
Escherichia coli can utilize D-mannose for its sole carbon and energy source. Alpha-D-mannose is introduced into the cytoplasm through a mannose PTS permease. A phosphotransferase system (PTS) takes up mannose producing D-mannose-6-phosphate which is then converted to D-fructose-6-phosphate via an isomerase. D-fructose-6-phosphate is an intermediate of glycolysis and can enter the pathways of metabolism. The first two enzymes in the pathway catalyze isomerizations that interconvert phosphorylated aldohexoses (β-D-glucose-6-phosphate, D-mannose-6-phosphate) and phosphorylated ketohexoses (D-fructose-6-phosphate). The reaction catalyzed by mannose-6-phosphate isomerase that produces D-mannose-6-phosphate is the first committed step in the biosynthesis of the activated mannose donor GDP-α-D-mannose. D-mannose-6-phosphate is then converted to GDP-D-mannose by the interaction of phosphomannomutase and mannose-1-phosphate guanylyltransferase. GDP-D-mannose produces GDP-L-fucose beginning with the dehydration to GDP-4-dehydro-6-deoxy-D-mannose. GDP-fucose is synthesized by a two step epimerase and reductase of GDP-4-dehydro-6-deoxy-D-mannose. L-fucose then enters the colanic acid building blocks biosynthesis pathway.